Lysine biosynthesis in Rickettsia felis Marseille-URRWFXCal2
Subsystem of KBase model GCF_000012145.1, a genome-scale metabolic model of Rickettsia felis Marseille-URRWFXCal2. It holds 8 reactions and 4 genes.
The model file names no subsystems; reactions are grouped by the subsystem or pathway that their identifiers have in BiGG, VMH, KEGG or MetaCyc, so a group may be only a fragment of its pathway.

1. rxn03012, EC 3.5.99.-
   L-2-Amino-6-oxopimelate => H2O + H+ + tetrahydrodipicolinate  (cytosol)
   KEGG R04336

2. Succinyl-CoA:2,3,4,5-tetrahydropyridine-2,6-dicarboxylate N-succinyltransferase, EC 2.3.1.117
   CoA + N-Succinyl-L-2-amino-6-oxopimelate => H2O + Succinyl-CoA + tetrahydrodipicolinate  (cytosol)
   Genes: RF_RS05725
   KEGG R04365

3. N-Succinyl-LL-2,6-diaminoheptanedioate amidohydrolase, EC 3.5.1.18
   H2O + N-Succinyl-L-2,6-diaminopimelate <=> Succinate + LL-2,6-Diaminopimelate  (cytosol)
   Genes: RF_RS07280
   KEGG R02734

4. LL-2,6-Diaminoheptanedioate 2-epimerase, EC 5.1.1.7
   LL-2,6-Diaminopimelate <=> meso-2,6-Diaminopimelate  (cytosol)
   Genes: RF_RS03455
   KEGG R02735

5. UDP-N-acetylmuramoyl-L-alanyl-D-glutamate:(L)-meso-2,6-diaminoheptanedioate gamma-ligase (ADP-forming), EC 6.3.2.13
   ATP + meso-2,6-Diaminopimelate + UDP-N-acetylmuramoyl-L-alanyl-D-glutamate => ADP + Phosphate + H+ + UDP-N-acetylmuramoyl-L-alanyl-D-gamma-glutamyl-meso-2-6-diaminopimelate  (cytosol)
   Genes: RF_RS02005
   KEGG R02788

6. UDP-N-acetylmuramoyl-L-alanyl-D-glutamyl-meso-2,6-diaminoheptanedioate:D-alanyl-D-alanine ligase(ADP-forming), EC 6.3.2.10, 6.3.2.15
   ATP + Ala-Ala + UDP-N-acetylmuramoyl-L-alanyl-D-gamma-glutamyl-meso-2-6-diaminopimelate => ADP + Phosphate + H+ + UDP-N-acetylmuramoyl-L-alanyl-D-glutamyl-6-carboxy-L-lysyl-D-alanyl- D-alanine  (cytosol)
   KEGG R04617

7. meso-2,6-diaminoheptanedioate carboxy-lyase (L-lysine-forming), EC 4.1.1.20
   H+ + meso-2,6-Diaminopimelate => CO2 + L-Lysine  (cytosol)
   KEGG R00451

8. 2,3,4,5-Tetrahydrodipicolinate:NADP+ oxidoreductase, EC 1.3.1.26
   NADPH + H+ + Dihydrodipicolinate => NADP + tetrahydrodipicolinate  (cytosol)
   KEGG R04199

Genes: RF_RS03455, RF_RS02005, RF_RS05725, RF_RS07280